One subsystem of AGORA 1.03 Shigella dysenteriae Sd197, a genome-scale metabolic model of Shigella dysenteriae Sd197: 13 reactions and 13 genes.

- N6-(1,2-Dicarboxyethyl)-AMP ⇌ AMP + Fumarate in the cytosol. adenylsuccinate lyase (EC 4.3.2.2), encoded by 300267.13.peg.2434.
- (S)-2-[5-Amino-1-(5-phospho-D-ribosyl)imidazole-4-carboxamido]succinate ⇌ 5-Amino-1-(5-Phospho-D-ribosyl)imidazole-4-carboxamide + Fumarate in the cytosol. adenylosuccinate lyase (EC 4.3.2.2), encoded by 300267.13.peg.2434.
- 10-Formyltetrahydrofolate + 5-Amino-1-(5-Phospho-D-ribosyl)imidazole-4-carboxamide ⇌ 5-Formamido-1-(5-phospho-D-ribosyl)imidazole-4-carboxamide + 5,6,7,8-Tetrahydrofolate in the cytosol. Phosphoribosylaminoimidazolecarboxamide Formyltransferase (EC 2.1.2.3), encoded by 300267.13.peg.4411.
- H2O + IMP ⇌ 5-Formamido-1-(5-phospho-D-ribosyl)imidazole-4-carboxamide in the cytosol. IMP Cyclohydrolase (EC 2.1.2.3, 3.5.4.10), encoded by 300267.13.peg.4411.
- L-glutamine + H2O + 5-Phospho-alpha-D-ribose 1-diphosphate → L-glutamate(1-) + Diphosphate + 5-Phospho-beta-D-ribosylamine in the cytosol. Glutamine Phosphoribosyldiphosphate Amidotransferase (EC 2.4.2.14), encoded by 300267.13.peg.3026.
- ATP + Glycine + 5-Phospho-beta-D-ribosylamine → ADP + N1-(5-Phospho-D-ribosyl)glycinamide + H+ + phosphate in the cytosol. phosphoribosylglycinamide synthetase, encoded by 300267.13.peg.4412.
- 10-Formyltetrahydrofolate + N1-(5-Phospho-D-ribosyl)glycinamide → N2-Formyl-N1-(5-phospho-D-ribosyl)glycinamide + H+ + 5,6,7,8-Tetrahydrofolate in the cytosol. phosphoribosylglycinamide formyltransferase, irreversible, encoded by 300267.13.peg.1337 or 300267.13.peg.3244.
- ATP + N2-Formyl-N1-(5-phospho-D-ribosyl)glycinamide + L-glutamine + H2O → ADP + 2-(Formamido)-N1-(5-phospho-D-ribosyl)acetamidine + L-glutamate(1-) + H+ + phosphate in the cytosol. Phosphoribosylformylglycinamidine Synthase (EC 6.3.5.3), encoded by 300267.13.peg.3312.
- ATP + 2-(Formamido)-N1-(5-phospho-D-ribosyl)acetamidine → ADP + 5-amino-1-(5-phospho-D-ribosyl)imidazole + 2 H+ + phosphate in the cytosol. phosphoribosylaminoimidazole synthase (EC 6.3.3.1), encoded by 300267.13.peg.3243.
- 5-amino-1-(5-phospho-D-ribosyl)imidazole + ATP + Bicarbonate → 5-amino-1-(5-phospho-D-ribosyl)imidazole-4-carboxylate + ADP + H+ + phosphate in the cytosol. Phosphoribosylaminoimidazole carboxylase, encoded by 300267.13.peg.314 or 300267.13.peg.315.
- 5-amino-1-(5-phospho-D-ribosyl)imidazole-4-carboxylate + L-aspartate(1-) + ATP → (S)-2-[5-Amino-1-(5-phospho-D-ribosyl)imidazole-4-carboxamido]succinate + ADP + H+ + phosphate in the cytosol. phosphoribosylaminoimidazolesuccinocarboxamide synthase (EC 6.3.2.6), encoded by 300267.13.peg.3215.
- ATP + Formate + N1-(5-Phospho-D-ribosyl)glycinamide → ADP + N2-Formyl-N1-(5-phospho-D-ribosyl)glycinamide + H+ + phosphate in the cytosol. GAR transformylase-T (EC 2.1.2, 2.1.2.-), encoded by g.231.peg.650.
- ATP + Inosine → ADP + H+ + IMP in the cytosol. Insosine Kinase (EC 2.7.1.73), encoded by g.231.peg.4733.

Genes: 300267.13.peg.2434, 300267.13.peg.4411, 300267.13.peg.314, 300267.13.peg.315, 300267.13.peg.1337, 300267.13.peg.3244, g.231.peg.650, 300267.13.peg.3026, g.231.peg.4733, 300267.13.peg.4412, 300267.13.peg.3243, 300267.13.peg.3215, 300267.13.peg.3312

Subsystem: Purine synthesis